Folate metabolism in Bacillus cereus F65185
Subsystem of AGORA2 Bacillus cereus F65185, a genome-scale metabolic model of Bacillus cereus F65185, version 2.01. It holds 29 reactions and 44 genes.

1. 4-amino-4-deoxychorismate synthase, EC 2.6.1.85
   chorismate + L-glutamine -> 4-amino-4-deoxychorismate + L-glutamate  (cytosol)
   Genes: 526989.3.2732_22.peg or 526989.3.2733_21.peg

2. 4-aminobenzoate synthase, EC 4.1.3.38
   4-amino-4-deoxychorismate -> 4-Aminobenzoate + proton + Pyruvate  (cytosol)
   Genes: 526989.3.2734.peg

3. dihydropteroate synthase, EC 2.5.1.15
   2-Amino-4-hydroxy-6-hydroxymethyl-7,8-dihydropteridine + 4-Aminobenzoate -> Dihydropteroate + Water  (cytosol)
   Genes: (WP_002103948.1 or BCERE0025_RS00325) or WP_000664628.1

4. dihydrofolate synthase, EC 6.3.2.12
   ATP + Dihydropteroate + L-glutamate -> ADP + 7,8-Dihydrofolate + proton + hydrogenphosphate  (cytosol)
   Genes: 526989.3.617_11_19.peg

5. dihydrofolate reductase, EC 1.5.1.3
   7,8-Dihydrofolate + Nicotinamide adenine dinucleotide phosphate <-> Folate + Nicotinamide adenine dinucleotide phosphate - reduced  (cytosol)
   Genes: BCERE0025_RS03055 or WP_000637207.1 or BCERE0025_RS10275

6. Dihydrofolate Reductase, EC 1.5.1.3
   7,8-Dihydrofolate + proton + Nicotinamide adenine dinucleotide phosphate - reduced <-> Nicotinamide adenine dinucleotide phosphate + 5,6,7,8-Tetrahydrofolate  (cytosol)
   Genes: 526989.3.1927_12.peg or 526989.3.2024_12.peg or 526989.3.2735_16.peg or 526989.3.4425_12.peg

7. 5-Formyltetrahydrofolate:L-glutamate N-formiminotransferase
   5-formyltetrahydrofolate(2-) + L-glutamate <-> proton + N-Formyl-L-glutamate + 5,6,7,8-Tetrahydrofolate  (cytosol)
   Genes: BCERE0025_RS30435 or WP_000598804.1 or BCERE0025_RS17770

8. TetrahydrofolateL-glutamate gamma-ligase (ADP-forming), EC 6.3.2.17
   ATP + L-glutamate + 5,6,7,8-Tetrahydrofolate -> ADP + proton + hydrogenphosphate + Tetrahydrofolyl-[Glu](2)  (cytosol)
   Genes: 526989.3.617_11_19.peg

9. Formate-Tetrahydrofolate Ligase, EC 6.3.2.17
   ATP + Formate + 5,6,7,8-Tetrahydrofolate -> 10-Formyltetrahydrofolate + ADP + hydrogenphosphate  (cytosol)
   Genes: WP_033667355.1 or BCERE0025_RS09825

10. Folylpolyglutamate Synthetase (10Fthf), EC 6.3.2.17
   10-Formyltetrahydrofolate + ATP + 4 L-glutamate -> 10-formyltetrahydrofolate-[Glu](5) + ADP + 3 Water + proton + hydrogenphosphate  (cytosol)
   Genes: BCERE0025_RS21270 and BCERE0025_RS21270

11. Methenyltetrahydrofolate Cyclohydrolase, EC 3.5.4.9
   Water + 5,10-Methenyltetrahydrofolate <-> 10-Formyltetrahydrofolate + proton  (cytosol)
   Genes: (WP_033667355.1 or BCERE0025_RS09825) or (BCERE0025_RS19730 and BCERE0025_RS19730)

12. Glutamate formiminotransferase (EC 2.1.2.5) @ Glutamate formyltransferase
   5-Formiminotetrahydrofolate + L-glutamate <-> N-Formimidoyl-L-glutamate + proton + 5,6,7,8-Tetrahydrofolate  (cytosol)
   Genes: WP_000598804.1 or BCERE0025_RS30435 or BCERE0025_RS17770

13. Glycine Cleavage System, EC 2.1.2.10
   Glycine + Nicotinamide adenine dinucleotide + 5,6,7,8-Tetrahydrofolate -> Carbon dioxide + 5,10-Methylenetetrahydrofolate + Nicotinamide adenine dinucleotide - reduced + Ammonium  (cytosol)
   Genes: BCERE0025_RS01475 or WP_000088589.1

14. methylenetetrahydrofolate reductase NADPH2, EC 1.5.1.20
   5-Methyltetrahydrofolate + Nicotinamide adenine dinucleotide phosphate <-> 2 proton + 5,10-Methylenetetrahydrofolate + Nicotinamide adenine dinucleotide phosphate - reduced  (cytosol)
   Genes: BCERE0025_RS20140

15. Methylenetetrahydrofolate Dehydrogenase (NADP), EC 1.5.1.5
   5,10-Methylenetetrahydrofolate + Nicotinamide adenine dinucleotide phosphate <-> 5,10-Methenyltetrahydrofolate + Nicotinamide adenine dinucleotide phosphate - reduced  (cytosol)
   Genes: BCERE0025_RS19730 and BCERE0025_RS19730

16. aminomethyltransferase
   5-formyltetrahydrofolate(2-) + proton <-> Water + 5,10-Methenyltetrahydrofolate  (cytosol)
   Genes: BCERE0025_RS01475 or WP_000088589.1

17. rxn03005
   N2-Formyl-N1-(5-phospho-D-ribosyl)glycinamide + 2 proton + 5,6,7,8-Tetrahydrofolate <-> N1-(5-Phospho-D-ribosyl)glycinamide + Water + 5,10-Methenyltetrahydrofolate  (cytosol)
   Genes: WP_000088589.1 or BCERE0025_RS01475

18. dihydropteroate synthase, EC 2.5.1.15
   2-Amino-4-hydroxy-6-hydroxymethyl-7,8-dihydropteridine diphosphate + 4-Aminobenzoate -> Dihydropteroate + Diphosphate  (cytosol)
   Genes: 526989.3.2735_16.peg

19. alkaline phosphatase (Dihydroneopterin), EC 3.1.3.1
   7,8-dihydroneopterin 3-triphosphate(4-) + 3 Water -> Dihydroneopterin + 2 proton + 3 hydrogenphosphate  (cytosol)
   Genes: WP_002061650.1 or WP_000750566.1 or WP_000880691.1 or BCERE0025_RS20485 or WP_000347517.1 or WP_000434878.1 or WP_000714912.1 or WP_000435017.1 or WP_000418917.1 or WP_000454755.1 or BCERE0025_RS13580

20. dihydroneopterin aldolase, EC 4.1.2.25
   Dihydroneopterin -> 2-Amino-4-hydroxy-6-hydroxymethyl-7,8-dihydropteridine + glycolaldehyde  (cytosol)
   Genes: 526989.3.2736_7.peg

21. 2-amino-4-hydroxy-6-hydroxymethyldihydropteridine diphosphokinase, EC 2.7.6.3
   2-Amino-4-hydroxy-6-hydroxymethyl-7,8-dihydropteridine + ATP -> 2-Amino-4-hydroxy-6-hydroxymethyl-7,8-dihydropteridine diphosphate + AMP + proton  (cytosol)
   Genes: 526989.3.2737.peg

22. Meso-diaminopimelate D-dehydrogenase, EC 1.4.1.16
   meso-2,6-Diaminoheptanedioate + Water + Nicotinamide adenine dinucleotide phosphate <-> proton + L-2-Amino-6-oxopimelate + Nicotinamide adenine dinucleotide phosphate - reduced + Ammonium  (cytosol)
   Genes: 526989.3.3645.peg

23. Dihydroneopterin triphosphate pyrophosphatase, EC 3.6.1.-
   7,8-dihydroneopterin 3-triphosphate(4-) + Water -> Dihydroneopterin monophosphate + proton + Diphosphate  (cytosol)

24. Dihydroneopterin monophosphate dephosphorylase, EC 3.6.1.-
   Dihydroneopterin monophosphate + Water -> Dihydroneopterin + hydrogenphosphate  (cytosol)

25. 5-Formethyltetrahydrofolate Cyclo-Ligase, EC 6.3.3.2
   5-formyltetrahydrofolate(2-) + ATP -> ADP + 5,10-Methenyltetrahydrofolate + hydrogenphosphate  (cytosol)
   Genes: WP_000366584.1 or WP_000642752.1 or BCERE0025_RS20085

26. GTP 7, 8-8, 9-Dihydrolase, EC 3.5.4.16
   GTP + Water -> Formamidopyrimidine nucleoside triphosphate  (cytosol)
   Genes: BCERE0025_RS07245 or (WP_000504388.1 or BCERE0025_RS13775)

27. Formamidopyrimidine Nucleoside Triphosphate 7, 8-8, 9-Dihydrolase, EC 3.5.4.16
   Formamidopyrimidine nucleoside triphosphate + Water -> 2,5-Diaminopyrimidine nucleoside triphosphate + Formate + proton  (cytosol)
   Genes: BCERE0025_RS07245 or (WP_000504388.1 or BCERE0025_RS13775)

28. GTP 7, 8-8, 9-Dihydrolase, EC 3.5.4.16
   2,5-Diaminopyrimidine nucleoside triphosphate -> 2,5-Diamino-6-(5-triphosphoryl-3,4-trihydroxy-2-oxopentyl)- amino-4-oxopyrimidine  (cytosol)
   Genes: BCERE0025_RS07245 or (WP_000504388.1 or BCERE0025_RS13775)

29. 2-Amino-4-Hydroxy-6- (Erythro-1, 2, 3-Trihydroxypropyl) Dihydropteridine Triphosphate 7, 8-8, 9-Dihydrolase, EC 3.5.4.16
   7,8-dihydroneopterin 3-triphosphate(4-) + Water -> 2,5-Diamino-6-(5-triphosphoryl-3,4-trihydroxy-2-oxopentyl)- amino-4-oxopyrimidine  (cytosol)
   Genes: BCERE0025_RS07245 or (WP_000504388.1 or BCERE0025_RS13775)

Genes: BCERE0025_RS30435, WP_000598804.1, BCERE0025_RS17770, 526989.3.2734.peg, 526989.3.2732_22.peg, 526989.3.2733_21.peg, WP_002061650.1, WP_000750566.1, WP_000880691.1, BCERE0025_RS20485, WP_000347517.1, WP_000434878.1, WP_000714912.1, WP_000435017.1, WP_000418917.1, WP_000454755.1, BCERE0025_RS13580, 526989.3.3645.peg, BCERE0025_RS03055, WP_000637207.1, BCERE0025_RS10275, 526989.3.1927_12.peg, 526989.3.2024_12.peg, 526989.3.2735_16.peg, 526989.3.4425_12.peg, 526989.3.617_11_19.peg, 526989.3.2736_7.peg, WP_002103948.1, BCERE0025_RS00325, WP_000664628.1, BCERE0025_RS01475, WP_000088589.1, BCERE0025_RS21270, WP_000366584.1, WP_000642752.1, BCERE0025_RS20085, WP_033667355.1, BCERE0025_RS09825, 526989.3.2737.peg, BCERE0025_RS20140, BCERE0025_RS19730, BCERE0025_RS07245, WP_000504388.1, BCERE0025_RS13775